NT5040 (franciscozorrilla/melanie_screen_GEMs): Aromatic Compound degradation
Organism: an organism or community that the file does not name
4 reactions.
The model file names no subsystems; reactions are grouped by the subsystem or pathway that their identifiers have in BiGG, VMH, KEGG or MetaCyc, so a group may be only a fragment of its pathway.

1. Benzoate CoA ligase, EC 6.2.1.25
   ATP + CoA + 4 H+ + Benzoate -> AMP + Diphosphate + Benzoyl-CoA  (cytosol)

2. Benzoylsuccinyl-CoA thiolase
   CoA + 4 H+ + O-Succinylbenzoyl-CoA <-> Succinyl-CoA + Benzoyl-CoA  (cytosol)

3. Succinyl:4-hydroxybenzoate CoA transferase
   4-Hydroxybenzoate + Succinyl-CoA <-> Succinate + 4 hydroxybenoyl CoA  (cytosol)

4. 4-hydroxybenzoylCoA reducatse
   6 H+ + 4 hydroxybenoyl CoA + Ferredoxin (reduced form 4:2) -> H2O + Benzoyl-CoA + Ferredoxin (oxidized form 4:2)  (cytosol)